Nucleotide Metabolism in an organism or community that the file does not name
Subsystem of NausubeliERTm2 (maureencarey/paradigm), a genome-scale metabolic model of an organism or community that the file does not name. It holds 7 reactions and 5 genes.
The model file names no subsystems; reactions are grouped by the subsystem or pathway that their identifiers have in BiGG, VMH, KEGG or MetaCyc, so a group may be only a fragment of its pathway.

- DATP + H2O => DADP + H+ + Phosphate in the cytosol. NTP2, encoded by NERG_02472-t26_1-p1. Rhea 51909, 51910; MetaNetX MNXR102042.
- DTTP + H2O => DTDP + H+ + Phosphate in the cytosol. DTTP nucleotidohydrolase (EC 3.6.1.39, 3.6.1.5), encoded by NERG_02054-t26_1-p1 or NERG_02472-t26_1-p1. Rhea 19016, 19014; KEGG R02095; MetaNetX MNXR102048.
- 5-Methylcytosine + H2O + H+ => Ammonium + Thymine in the cytosol. 5-Methylcytosine aminohydrolase (EC 3.5.4.1), encoded by NERG_01215-t26_1-p1. Rhea 30760, 30759; KEGG R01411; MetaNetX MNXR101425.
- DUTP + H2O => DUDP + H+ + Phosphate in the cytosol. NTP8 (EC 3.6.1.39), encoded by NERG_02472-t26_1-p1. KEGG R02330; MetaNetX MNXR102047.
- ATP + Ammonium + UTP => ADP + CTP + 2 H+ + Phosphate in the cytosol. CTP synthase  NH3 (EC 6.3.4.2), encoded by NERG_01627-t26_1-p1. Rhea 16600, 16598; KEGG R00571; MetaNetX MNXR96944.
- CMP + H2O + H+ => Ammonium + UMP in the cytosol. CMP deaminase (EC 3.5.4.12), encoded by NERG_00905-t26_1-p1. MetaNetX MNXR96803.
- DCTP + H2O => DCDP + H+ + Phosphate in the cytosol. NTP6 (EC 3.6.1.15), encoded by NERG_02472-t26_1-p1. MetaNetX MNXR102046.